Glyoxylate and dicarboxylate metabolism - Bacillus subtilis subsp. subtilis 6051-HGW
KEGG pathway bsh00630
Organism: Bacillus subtilis subsp. subtilis 6051-HGW (Prokaryotes > Bacteria > Bacilli > Bacillus)
Projected from a reference pathway through KEGG orthologs, so not all of it need apply to this organism.
Class: Metabolism > Carbohydrate metabolism

Glyoxylate cycle (module M00012, partly present):
(1) Acetyl-CoA + Oxaloacetate <=> Citrate. Citrate + CoA <=> Acetyl-CoA + H2O + Oxaloacetate (R00351, EC 2.3.3.1, 2.3.3.5). Catalysed by citrate synthase: citA (BSU6051_09440), mmgD (BSU6051_24140), citZ (BSU6051_29140).
(2) Citrate <=> cis-Aconitate. Citrate <=> cis-Aconitate + H2O (R01325, EC 4.2.1.3). Catalysed by aconitate hydratase: citB (BSU6051_18000).
(3) cis-Aconitate <=> Isocitrate. Isocitrate <=> cis-Aconitate + H2O (R01900, EC 4.2.1.3). Catalysed by aconitate hydratase: citB.
(4) Isocitrate => Glyoxylate. Reaction R00479. No gene is listed for this step.
(5) Acetyl-CoA + Glyoxylate => (S)-Malate. Reaction R00472 or R00473 then R10612. No gene is listed for this step.
(6) (S)-Malate <=> Oxaloacetate. (S)-Malate + NAD+ <=> Oxaloacetate + NADH + H+ (R00342, EC 1.1.1.37). Catalysed by malate dehydrogenase: mdh (BSU6051_29120).

Further reactions:
  Acetyl-CoA => Acetoacetyl-CoA. 2 Acetyl-CoA <=> CoA + Acetoacetyl-CoA (R00238, EC 2.3.1.9). Catalysed by acetyl-CoA C-acetyltransferase: yhfS (BSU6051_10350), mmgA (BSU6051_24170).
  (2S)-Ethylmalonyl-CoA <=> (2R)-Ethylmalonyl-CoA (R09979, EC 5.1.99.1). Catalysed by methylmalonyl-CoA/ethylmalonyl-CoA epimerase: yqjC (BSU6051_23930).
  Propanoyl-CoA => (S)-Methylmalonyl-CoA. ATP + Propanoyl-CoA + HCO3- <=> ADP + Orthophosphate + (S)-Methylmalonyl-CoA (R01859, EC 6.4.1.3). Catalysed by propionyl-CoA carboxylase beta subunit: yqjD (BSU6051_23920).
  (S)-Methylmalonyl-CoA => (R)-Methylmalonyl-CoA. (R)-Methylmalonyl-CoA <=> (S)-Methylmalonyl-CoA (R02765, EC 5.1.99.1). Catalysed by methylmalonyl-CoA/ethylmalonyl-CoA epimerase: yqjC.
  Glycolate + Oxygen <=> Glyoxylate + Hydrogen peroxide (R00475, EC 1.1.3.15). Catalysed by glycolate dehydrogenase FAD-linked subunit: glcD (BSU6051_28680); glycolate dehydrogenase iron-sulfur subunit: glcF (BSU6051_28690).
  Hydrogen peroxide => Oxygen. 2 Hydrogen peroxide <=> Oxygen + 2 H2O (R00009, EC 1.11.1.6). Catalysed by catalase: katA (BSU6051_08820), katX (BSU6051_38630), katE (BSU6051_39050).
  Glycine => L-Serine. 5,10-Methylenetetrahydrofolate + Glycine + H2O <=> Tetrahydrofolate + L-Serine (R00945, EC 2.1.2.1). Catalysed by glycine hydroxymethyltransferase: glyA (BSU6051_36900).
  Hydroxypyruvate => D-Glycerate. D-Glycerate + NAD+ <=> Hydroxypyruvate + NADH + H+ (R01388, EC 1.1.1.81). Catalysed by glyoxylate/hydroxypyruvate/2-ketogluconate reductase: yvcT (BSU6051_34680).
  Hydroxypyruvate => D-Glycerate. D-Glycerate + NADP+ <=> Hydroxypyruvate + NADPH + H+ (R01392, EC 1.1.1.79, 1.1.1.81). Catalysed by glyoxylate/hydroxypyruvate/2-ketogluconate reductase: yvcT.
  Glycine => Ammonia. Glycine + Tetrahydrofolate + NAD+ <=> 5,10-Methylenetetrahydrofolate + Ammonia + CO2 + NADH + H+ (R01221, EC 1.4.1.27). Catalysed by glycine cleavage system P protein (glycine dehydrogenase) subunit 1: gcvPA (BSU6051_24560); glycine cleavage system P protein (glycine dehydrogenase) subunit 2: gcvPB (BSU6051_24550); dihydrolipoyl dehydrogenase: acoL (BSU6051_08090), pdhD (BSU6051_14610), lpdV (BSU6051_24060); glycine cleavage system T protein (aminomethyltransferase): gcvT (BSU6051_24570); glycine cleavage system H protein: yusH (BSU6051_32800).
  Oxalate => Formate. Oxalate <=> Formate + CO2 (R00522, EC 4.1.1.2). Catalysed by oxalate decarboxylase: yoaN (BSU6051_18670), oxdC (BSU6051_33240).
  Formate <=> CO2. Formate + NAD+ <=> H+ + CO2 + NADH (R00519, EC 1.17.1.9). Catalysed by formate dehydrogenase major subunit: yjgC (BSU6051_12160), yrhE (BSU6051_27220).
  Glycolate <=> Glyoxylate. Glycolate + NADP+ <=> Glyoxylate + NADPH + H+ (R00465, EC 1.1.1.79). Catalysed by glyoxylate/hydroxypyruvate/2-ketogluconate reductase: yvcT.
  Glycolate => Glyoxylate. Glycolate + Acceptor <=> Glyoxylate + Reduced acceptor (R00476, EC 1.1.99.14). Catalysed by glycolate dehydrogenase FAD-linked subunit: glcD; glycolate dehydrogenase iron-sulfur subunit: glcF.
  L-Glutamate => L-Glutamine. ATP + L-Glutamate + Ammonia <=> ADP + Orthophosphate + L-Glutamine (R00253, EC 6.3.1.2). Catalysed by glutamine synthetase: glnA (BSU6051_17460).
  D-Glycerate => 2-Phospho-D-glycerate. D-Glycerate + ATP <=> 2-Phospho-D-glycerate + ADP (R08572, EC 2.7.1.165). Catalysed by glycerate 2-kinase: glxK (BSU6051_40040).
  Acetate => Acetyl-CoA. ATP + Acetate + CoA <=> AMP + Diphosphate + Acetyl-CoA (R00235, EC 6.2.1.1). Catalysed by acetyl-CoA synthetase: ytcI (BSU6051_29560), acsA (BSU6051_29680).
  4-Hydroxy-2-oxoglutarate <=> Pyruvate + Glyoxylate (R00470, EC 4.1.3.42). Catalysed by 2-dehydro-3-deoxyphosphogluconate aldolase / (4S)-4-hydroxy-2-oxoglutarate aldolase: kdgA (BSU6051_22100).
  N-Formylderivatives => Formate. 10-Formyltetrahydrofolate + H2O <=> Formate + Tetrahydrofolate (R00944, EC 3.5.1.10). Catalysed by formyltetrahydrofolate deformylase: purU (BSU6051_13110).
  meso-Tartaric acid <=> 2-Hydroxy-3-oxosuccinate. meso-Tartaric acid + NAD+ <=> 2-Hydroxy-3-oxosuccinate + NADH + H+ (R02545, EC 1.1.1.93). Catalysed by tartrate dehydrogenase/decarboxylase / D-malate dehydrogenase: ycsA (BSU6051_04000).
  (R,R)-Tartaric acid <=> 2-Hydroxy-3-oxosuccinate. (R,R)-Tartaric acid + NAD+ <=> 2-Hydroxy-3-oxosuccinate + NADH + H+ (R06180, EC 1.1.1.93). Catalysed by tartrate dehydrogenase/decarboxylase / D-malate dehydrogenase: ycsA.

Modules complete in this genome:
  Glycine cleavage system (M00621)
